MetaCyc:L-lysine biosynthesis VI in an organism or community that the file does not name
Subsystem of Model Exported from COBRA Toolbox (emilpaulitz/PCM), a genome-scale metabolic model of an organism or community that the file does not name. It holds 14 reactions and 9 genes.

reaction | equation | compartment | EC | gene rule | PMID
ATP:L-aspartate 4-phosphotransferase | Adenosine 5-triphosphate + Aspartate + 69.2885 prot_G00096 → Adenosine 5-diphosphate + Aspartyl-4-phosphate | chloroplast | 2.7.2.4 | ATKyr_1_1G37900 | -
L-Aspartate-4-semialdehyde:NADP+ oxidoreductase (phosphorylating) (reversible) | Nicotinamide adenine dinucleotide phosphate - reduced + H+, proton + Aspartyl-4-phosphate + 0.446876 prot_standard → Nicotinamide adenine dinucleotide phosphate + Orthophosphate + Aspartate 4-semialdehyde | chloroplast | 1.2.1.11 | - | -
Tetrahydrodipicolinate synthase | Pyruvate + Aspartate 4-semialdehyde + 0.0201428 prot_G00428 → H2O, water + H+, proton + (2S,4S)-4-Hydroxy-2,3,4,5-tetrahydrodipicolinate | chloroplast | 4.3.3.7 | ATKyr_1_2G45800 | -
DAP aminotransferase | H2O, water + Glutamate + H+, proton + 2,3,4,5-Tetrahydrodipicolinate + 0.614693 prot_G01070 → alpha-Ketoglutarate, 2-Oxoglutarate + Diaminopimelate | chloroplast | 2.6.1.83 | ATKyr_1_4G41000 | -
LL-2,6-diaminoheptanedioate:2-oxoglutarate aminotransferase | alpha-Ketoglutarate, 2-Oxoglutarate + Diaminopimelate + 0.614693 prot_G01070 → H2O, water + Glutamate + H+, proton + 2,3,4,5-Tetrahydrodipicolinate | chloroplast | 2.6.1.83 | ATKyr_1_4G41000 | -
LL-2,6-diaminoheptanedioate:2-oxoglutarate aminotransferase (reversible) | H2O, water + Glutamate + H+, proton + 2,3,4,5-Tetrahydrodipicolinate + 0.614693 prot_G01070 → alpha-Ketoglutarate, 2-Oxoglutarate + Diaminopimelate | chloroplast | 2.6.1.83 | ATKyr_1_4G41000 | -
LL-2,6-Diaminoheptanedioate 2-epimerase | Diaminopimelate + 0.070395 prot_G00757 → meso-Diaminopimelate | chloroplast | 5.1.1.7 | ATKyr_1_3G48800 | -
DAP decarboxylase | H+, proton + meso-Diaminopimelate + 0.795243 prot_G00771 → CO2, carbon dioxide + Lysine | chloroplast | 4.1.1.20 | ATKyr_1_3G23510 | -
DAP decarboxylase | H+, proton + meso-Diaminopimelate + 0.803124 prot_G01549 → CO2, carbon dioxide + Lysine | chloroplast | 4.1.1.20 | ATKyr_1_5G20070 | -
LL-2,6-Diaminoheptanedioate 2-epimerase (reversible) | meso-Diaminopimelate + 0.070395 prot_G00757 → Diaminopimelate | chloroplast | 5.1.1.7 | ATKyr_1_3G48800 | -
L-Aspartate-4-semialdehyde:NADP+ oxidoreductase (phosphorylating) | Nicotinamide adenine dinucleotide phosphate + Orthophosphate + Aspartate 4-semialdehyde + 0.446876 prot_standard → Nicotinamide adenine dinucleotide phosphate - reduced + H+, proton + Aspartyl-4-phosphate | chloroplast | 1.2.1.11 | - | -
ATP:L-aspartate 4-phosphotransferase | Adenosine 5-triphosphate + Aspartate + 42.631 prot_G00838 → Adenosine 5-diphosphate + Aspartyl-4-phosphate | chloroplast | 2.7.2.4 | ATKyr_1_3G11080 | -
ATP:L-aspartate 4-phosphotransferase | Adenosine 5-triphosphate + Aspartate + 69.8682 prot_G01166 → Adenosine 5-diphosphate + Aspartyl-4-phosphate | chloroplast | 2.7.2.4 | ATKyr_1_4G27060 | -
ATP:L-aspartate 4-phosphotransferase | Adenosine 5-triphosphate + Aspartate + 43.375 prot_G01433 → Adenosine 5-diphosphate + Aspartyl-4-phosphate | chloroplast | 2.7.2.4 | ATKyr_1_5G21090 | -